One subsystem of KBase model GCF_000511355.1, a genome-scale metabolic model of Leisingera methylohalidivorans DSM 14336: 17 reactions and 18 genes.
The model file names no subsystems; reactions are grouped by the subsystem or pathway that their identifiers have in BiGG, VMH, KEGG or MetaCyc, so a group may be only a fragment of its pathway.

1. acetyl-CoA:L-serine O-acetyltransferase, EC 2.3.1.30
   Acetyl-CoA + L-Serine -> CoA + O-Acetyl-L-serine  (cytosol)
   Genes: METH_RS08870

2. O3-acetyl-L-serine:hydrogen-sulfide 2-amino-2-carboxyethyltransferase, EC 2.5.1.47, 2.5.1.65
   H2S + O-Acetyl-L-serine -> Acetate + L-Cysteine  (cytosol)
   Genes: METH_RS16225 and METH_RS09875

3. L-Cysteine hydrogen-sulfide-lyase (deaminating; pyruvate-forming), EC 4.1.99.1, 4.4.1.1, 4.4.1.28
   H2O + L-Cysteine -> NH3 + Pyruvate + H+ + H2S  (cytosol)
   Genes: METH_RS20990

4. O4-succinyl-L-homoserine:hydrogen sulfide S-(3-amino-3-carboxypropyl)transferase, EC 2.5.1.-, 2.5.1.48
   H2S + O-Succinyl-L-homoserine -> Succinate + Homocysteine  (cytosol)
   Genes: METH_RS12285 and METH_RS12135 and METH_RS16185

5. S-Adenosyl-L-methionine:L-homocysteine S-methyltransferase, EC 2.1.1.10
   S-Adenosyl-L-methionine + Homocysteine -> S-Adenosyl-homocysteine + L-Methionine + H+  (cytosol)
   Genes: METH_RS18245

6. S-Adenosyl-L-homocysteine hydrolase, EC 3.3.1.1
   H2O + S-Adenosyl-homocysteine <-> Homocysteine + Adenosine  (cytosol)
   Genes: METH_RS19385

7. 5-Methyltetrahydrofolate:L-homocysteine S-methyltransferase, EC 2.1.1.13
   Homocysteine + 5-Methyltetrahydrofolate -> L-Methionine + Tetrahydrofolate  (cytosol)

8. ATP:L-methionine S-adenosyltransferase, EC 2.5.1.6
   H2O + ATP + L-Methionine -> Phosphate + PPi + S-Adenosyl-L-methionine + H+  (cytosol)
   Genes: METH_RS14900

9. S-adenosyl-L-methionine carboxy-lyase [(5-deoxy-5-adenosyl)(3-aminopropyl)methylsulfonium-forming], EC 4.1.1.50
   S-Adenosyl-L-methionine + H+ -> CO2 + S-Adenosylmethioninamine  (cytosol)
   Genes: METH_RS09630

10. S-Adenosylmethioninamine:putrescine 3-aminopropyltransferase, EC 2.5.1.16
   Putrescine + S-Adenosylmethioninamine -> H+ + 5-Methylthioadenosine + Spermidine  (cytosol)
   Genes: METH_RS09635

11. S-methyl-5'-thioadenosine:phosphate S-methyl-5-thio-alpha-D-ribosyl-transferase, EC 2.4.2.28
   Phosphate + 5-Methylthioadenosine <-> Adenine + methylthioribose-1-phosphate  (cytosol)
   Genes: METH_RS13045

12. 5-Methylthio-5-deoxy-D-ribose-1-phosphate ketol-isomerase, EC 5.3.1.23
   methylthioribose-1-phosphate <-> methylthioribulose-1-phosphate  (cytosol)
   Genes: METH_RS08160

13. L-methionine:oxidized-thioredoxin S-oxidoreductase, EC 1.8.4.13, 1.8.4.14
   H2O + L-Methionine + trdox <-> L-Methionine S-oxide + trdrd  (cytosol)
   Genes: METH_RS19500

14. O-acetyl-L-homoserine acetate-lyase (L-homocysteine forming)
   H2S2O3 + O-Acetyl-L-homoserine + trdrd -> Acetate + H+ + Sulfite + Homocysteine + trdox  (cytosol)
   Genes: METH_RS05455 and METH_RS12285 and METH_RS12135 and METH_RS16185

15. O-acetyl-L-homoserine:hydrogen sulfide S-(3-amino-3-carboxypropyl)transferase, EC 2.5.1.49, 4.2.99.10
   H2S + O-Acetyl-L-homoserine -> Acetate + Homocysteine  (cytosol)
   Genes: METH_RS16185 and METH_RS12285 and METH_RS12135 and METH_RS05455

16. Acetyl-CoA:L-homoserine O-acetyltransferase, EC 2.3.1.31
   Acetyl-CoA + L-Homoserine -> CoA + O-Acetyl-L-homoserine  (cytosol)
   Genes: METH_RS15850

17. Succinyl-CoA:L-homoserine O-succinyltransferase, EC 2.3.1.46
   Succinyl-CoA + L-Homoserine -> CoA + O-Succinyl-L-homoserine  (cytosol)
   Genes: METH_RS09580

Genes: METH_RS08870, METH_RS18245, METH_RS16225, METH_RS09875, METH_RS08160, METH_RS13045, METH_RS12285, METH_RS12135, METH_RS16185, METH_RS05455, METH_RS20990, METH_RS14900, METH_RS19500, METH_RS15850, METH_RS09635, METH_RS19385, METH_RS09580, METH_RS09630

Subsystem: Cysteine and methionine metabolism